# Cardiolipin Biosynthesis CL(a-15:0/17:0/i-19:0/i-24:0) (SMP0665104)

Organism: Rattus norvegicus
Category: Metabolite Pathway / Metabolic
Propagated by homology from SMP0224592

## Description
Cardiolipin (CL) is an important component of the inner mitochondrial membrane where it constitutes about 20% of the total lipid composition. It is essential for the optimal function of numerous enzymes that are involved in mitochondrial energy metabolism (Wikipedia). Cardiolipin biosynthesis occurs mainly in the mitochondria, but there also exists an alternative synthesis route for CDP-diacylglycerol that takes place in the endoplasmic reticulum. This second route may supplement this pathway. All membrane-localized enzymes are coloured dark green in the image. First, dihydroxyacetone phosphate (or glycerone phosphate) from glycolysis is used by the cytosolic enzyme glycerol-3-phosphate dehydrogenase [NAD(+)] to synthesize sn-glycerol 3-phosphate. Second, the mitochondrial outer membrane enzyme glycerol-3-phosphate acyltransferase esterifies an acyl-group to the sn-1 position of sn-glycerol 3-phosphate to form 1-acyl-sn-glycerol 3-phosphate (lysophosphatidic acid or LPA). Third, the enzyme 1-acyl-sn-glycerol-3-phosphate acyltransferase converts LPA into phosphatidic acid (PA or 1,2-diacyl-sn-glycerol 3-phosphate) by esterifying an acyl-group to the sn-2 position of the glycerol backbone. PA is then transferred to the inner mitochondrial membrane to continue cardiolipin synthesis. Fourth, magnesium-dependent phosphatidate cytidylyltransferase catalyzes the conversion of PA into CDP-diacylglycerol. Fifth, CDP-diacylglycerol--glycerol-3-phosphate 3-phosphatidyltransferase synthesizes phosphatidylglycerophosphate (PGP). Sixth, phosphatidylglycerophosphatase and protein-tyrosine phosphatase dephosphorylates PGP to form phosphatidylglycerol (PG). Last, cardiolipin synthase catalyzes the synthesis of cardiolipin by transferring a phosphatidyl group from a second CDP-diacylglycerol to PG. It requires a divalent metal cation cofactor.

## References
PMID 15057822, PMID 22673903, PMID 15489334, PMID 15632090